superpathway of chorismate metabolism in Clostridium sp. CAG:62
Subsystem of 1262828.0 (lanl/friendlyNets), a genome-scale metabolic model of Clostridium sp. CAG:62. It holds 3 reactions and 1 gene.
The model file names no subsystems; reactions are grouped by the subsystem or pathway that their identifiers have in BiGG, VMH, KEGG or MetaCyc, so a group may be only a fragment of its pathway.

1. GTP 7,8-8,9-dihydrolase (rxn00299_c0), EC 3.5.4.16
   H2O + GTP => Formate + H+ + 7,8-Dihydroneopterin 3'-triphosphate  (cytosol)
   Genes: CDD73709.1

2. 1,4-dihydroxy-2-naphthoate octaprenyltransferase (rxn08333_c0), EC 2.5.1.74
   1-4-Dihydroxy-2-naphthoate + Farnesylfarnesylgeraniol => CO2 + PPi + 2-Demethylmenaquinol 8  (cytosol)

3. 5-demethylubiquinone-8 methyltransferase (rxn40674_c0), EC 2.1.1.64
   S-Adenosyl-L-methionine + 2-Octaprenyl-3-methyl-5-hydroxy-6-methoxy-1,4-benzoquinone => S-Adenosyl-homocysteine + H+ + Ubiquinol-8  (cytosol)